Terpenoid backbone biosynthesis in Lacticaseibacillus paracasei subsp. paracasei Lpp37
Subsystem of Lactobacillus paracasei subsp. paracasei Lpp37 (Tjmoutinho/Lactobacillus), a genome-scale metabolic model of Lacticaseibacillus paracasei subsp. paracasei Lpp37. It holds 9 reactions and 10 genes.
The model file names no subsystems; reactions are grouped by the subsystem or pathway that their identifiers have in BiGG, VMH, KEGG or MetaCyc, so a group may be only a fragment of its pathway.

- ATP + Mevalonic acid <=> ADP + H+ + 5-phosphomevalonate in the cytosol. ATP:(R)-mevalonate 5-phosphotransferase (EC 2.7.1.36), encoded by 1256210_._3_._peg_._2835.
- ATP + H+ + 5-phosphomevalonate <=> ADP + 5-diphosphomevalonate in the cytosol. ATP:(R)-5-phosphomevalonate phosphotransferase (EC 2.7.4.2), encoded by 1256210_._3_._peg_._2216.
- ATP + 5-diphosphomevalonate => ADP + Phosphate + CO2 + Isopentenyldiphosphate in the cytosol. ATP:(R)-5-diphosphomevalonate carboxy-lyase (adding ATP; isopentenyl-diphosphate-forming) (EC 4.1.1.33), encoded by 1256210_._3_._peg_._2834.
- Isopentenyldiphosphate + Farnesyldiphosphate => PPi + H+ + Geranylgeranyl diphosphate in the cytosol. trans,trans-Farnesyl-diphosphate:isopentenyl-diphosphate farnesyltranstransferase (EC 2.5.1.29), encoded by (1256210_._3_._peg_._2461 or 1256210_._3_._peg_._652) or 1256210_._3_._peg_._651.
- Isopentenyldiphosphate <=> DMAPP in the cytosol. Isopentenyl-diphosphate delta3-delta2-isomerase (EC 5.3.3.2), encoded by 1256210_._3_._peg_._2833.
- Isopentenyldiphosphate + DMAPP => PPi + H+ + Geranyldiphosphate in the cytosol. Dimethylallyl-diphosphate:isopentenyl-diphosphate (EC 2.5.1.1), encoded by 1256210_._3_._peg_._128.
- Isopentenyldiphosphate + Geranyldiphosphate => PPi + H+ + Farnesyldiphosphate in the cytosol. Geranyl-diphosphate:isopentenyl-diphosphate geranyltrans-transferase (EC 2.5.1.10), encoded by 1256210_._3_._peg_._128 or 1256210_._3_._peg_._128.
- 8 Isopentenyldiphosphate + Farnesyldiphosphate <=> 8 PPi + 8 H+ + Bactoprenyl diphosphate in the cytosol. Undecaprenyl diphosphate synthase (EC 2.5.1.31), encoded by 1256210_._3_._peg_._1049.
- 2 NAD + CoA + Mevalonic acid <=> 2 NADH + 2 H+ + HMG-CoA in the cytosol. (R)-Mevalonate:NAD+ oxidoreductase (CoA-acetylating) (EC 1.1.1.88), encoded by 1256210_._3_._peg_._2860.